bin60.mdl (vicru93/Community-scale-metabolic-modelling-in-AD): Exchange and demand reactions
Organism: an organism or community that the file does not name
106 reactions.

Boundary reactions, extracellular space, both ways: CO2; N-Acetyl-D-glucosamine; H2S; met-L-ala-L; ala-L-Thr-L; Uridine; n-Butanol; Vitamin B12r; AMP; Ni2+; TRHL; ala-L-glu-L; Nitrate; Zn2+; Fe-enterochlin; Pb; Sucrose; O2; Calomide; Gly-Met; L-Methionine; K+; D-Fructose; Pyruvate; Enterobactin; Deoxyuridine; Ala-Ala; Folate; Deoxycytidine; XAN; L-Aspartate; chromate; Co2+; Deoxyadenosine; Dulcose; Maltose; D-Mannitol; H+; Gly-Gln; Inosine; Thiamin; ARSENOBETAINE; Mn2+; Ala-Leu; Riboflavin; Cl-; Na+; H2O; Salicin; D-Lactate; CoA; Adenosine; Molybdate; BET; fe3; gly-asn-L; Ala-Gln; Gly-Phe; L-alanylglycine; Gly-Tyr; Fe2+; ala-L-asp-L; gly-asp-L; D-Mannose; Formate; GMP; Citrate; Deoxyguanosine; Ca2+; L-Glutamate; L-Methionine S-oxide; Cytidine; Cys-Gly; Mg; Sulfate; gly-glu-L; Ursin; Succinate; Acetate; Thymidine; Tetrathionate; GLUM; Deoxyinosine; Glycine; Ala-His; MTTL; Gly-Leu; Vitamin B12; Gly-Cys; Hg2+; Glycerol-3-phosphate; L-Tryptophan; NH3; H2; Cu2+; Phosphate; Cd2+; Acetaldehyde; gly-pro-L; Ethanol; D-Glucose; Cbl; Sulfite; H2S2O3.
Boundary reactions, cytosol, leaves the system: glycogen(n-1); Biomass.